AGORA2 Streptococcus pneumoniae GA02254: Purine synthesis
Organism: Streptococcus pneumoniae GA02254
11 reactions and 10 genes.

reaction | equation | compartment | EC | gene rule | PMID
ADSL1r: adenylsuccinate lyase | N6-(1,2-Dicarboxyethyl)-AMP <-> AMP + Fumarate | cytosol | 4.3.2.2 | SPAR1_RS04225 | -
ADSL2r: adenylosuccinate lyase | (S)-2-[5-Amino-1-(5-phospho-D-ribosyl)imidazole-4-carboxamido]succinate <-> 5-Amino-1-(5-Phospho-D-ribosyl)imidazole-4-carboxamide + Fumarate | cytosol | 4.3.2.2 | SPAR1_RS04225 | -
AICART: Phosphoribosylaminoimidazolecarboxamide Formyltransferase | 10-Formyltetrahydrofolate + 5-Amino-1-(5-Phospho-D-ribosyl)imidazole-4-carboxamide <-> 5-Formamido-1-(5-phospho-D-ribosyl)imidazole-4-carboxamide + 5,6,7,8-Tetrahydrofolate | cytosol | 2.1.2.3 | 760742.3.112_12.peg | -
IMPC: IMP Cyclohydrolase | H2O + IMP <-> 5-Formamido-1-(5-phospho-D-ribosyl)imidazole-4-carboxamide | cytosol | 2.1.2.3, 3.5.4.10 | 760742.3.112_12.peg | -
GLUPRT: Glutamine Phosphoribosyldiphosphate Amidotransferase | L-glutamine + H2O + 5-Phospho-alpha-D-ribose 1-diphosphate -> L-glutamate + Diphosphate + 5-Phospho-beta-D-ribosylamine | cytosol | 2.4.2.14 | 760742.3.109.peg | -
PRAGS: phosphoribosylglycinamide synthetase | ATP + Glycine + 5-Phospho-beta-D-ribosylamine -> ADP + N1-(5-Phospho-D-ribosyl)glycinamide + H+ + phosphate | cytosol | 6.3.4.13 | 760742.3.113.peg | -
GARFTi: phosphoribosylglycinamide formyltransferase, irreversible | 10-Formyltetrahydrofolate + N1-(5-Phospho-D-ribosyl)glycinamide -> N2-Formyl-N1-(5-phospho-D-ribosyl)glycinamide + H+ + 5,6,7,8-Tetrahydrofolate | cytosol | 2.1.2.2 | 760742.3.111_3.peg | -
PRFGS: Phosphoribosylformylglycinamidine Synthase | ATP + N2-Formyl-N1-(5-phospho-D-ribosyl)glycinamide + L-glutamine + H2O -> ADP + 2-(Formamido)-N1-(5-phospho-D-ribosyl)acetamidine + L-glutamate + H+ + phosphate | cytosol | 6.3.5.3 | 760742.3.108_5_6.peg or 760742.3.108_5_6.peg | -
PRAIS: phosphoribosylaminoimidazole synthase | ATP + 2-(Formamido)-N1-(5-phospho-D-ribosyl)acetamidine -> ADP + 5-amino-1-(5-phospho-D-ribosyl)imidazole + 2 H+ + phosphate | cytosol | 6.3.3.1 | 760742.3.110_8.peg | -
AIRC4: Phosphoribosylaminoimidazole carboxylase | 5-amino-1-(5-phospho-D-ribosyl)imidazole + ATP + Bicarbonate -> 5-amino-1-(5-phospho-D-ribosyl)imidazole-4-carboxylate + ADP + H+ + phosphate | cytosol | 4.1.1.21 | 760742.3.116_9.peg | -
PRASCSi: phosphoribosylaminoimidazolesuccinocarboxamide synthase | 5-amino-1-(5-phospho-D-ribosyl)imidazole-4-carboxylate + L-aspartate + ATP -> (S)-2-[5-Amino-1-(5-phospho-D-ribosyl)imidazole-4-carboxamido]succinate + ADP + H+ + phosphate | cytosol | 6.3.2.6 | 760742.3.106_10.peg or 760742.3.107_10.peg | -